Citrate cycle (TCA cycle) in Streptococcus gallolyticus (strain ATCC BAA-2069)
Subsystem of Path2Models BMID000000141209, a genome-scale metabolic model of Streptococcus gallolyticus (strain ATCC BAA-2069). It holds 20 reactions and 15 genes.
The model assigns no subsystems; reactions are grouped by the KEGG pathway of their KEGG reaction, so a group may be only a fragment of its pathway. Arrows are two-way because the pipeline did not curate directions.

1. oxalosuccinate carboxy-lyase (2-oxoglutarate-forming) (MNXR5404_i), EC 1.1.1.41, 1.1.1.42, 4.1.1.-
   H(+) + oxalatosuccinate(3-) <-> CO(2) + 2-oxoglutarate  (intracellular)
   Genes: SGGBAA2069_c06670

2. Isocitrate:NAD+ oxidoreductase (decarboxylating) (MNXR31728_i), EC 1.1.1.286, 1.1.1.41
   NAD(+) + isocitrate(3-) <-> NADH(2-) + CO(2) + 2-oxoglutarate  (intracellular)
   Genes: SGGBAA2069_c06670

3. 2-oxoglutarate:ferredoxin oxidoreductase (decarboxylating) (MNXR3972_i), EC 1.2.7.3
   2 H(+) + CO(2) + 2 reduced ferredoxin + succinyl-CoA(5-) <-> CoA + 2 oxidized ferredoxin + 2-oxoglutarate  (intracellular)
   Genes: SGGBAA2069_c08490

4. R00621 (MNXR59171_i), EC 1.2.4.2
   2 H(+) + 2-oxoglutarate + Thiamine diphosphate <-> CO(2) + 3-Carboxy-1-hydroxypropyl-ThPP  (intracellular)
   Genes: SGGBAA2069_c08490

5. R03316 (MNXR59473_i), EC 1.2.4.2
   [Dihydrolipoyllysine-residue succinyltransferase] S-succinyldihydrolipoyllysine + Thiamine diphosphate <-> 3-Carboxy-1-hydroxypropyl-ThPP + Enzyme N6-(lipoyl)lysine  (intracellular)
   Genes: SGGBAA2069_c08490

6. R03270 (MNXR59470_i), EC 1.2.4.1
   H(+) + [Dihydrolipoyllysine-residue acetyltransferase] S-acetyldihydrolipoyllysine + Thiamine diphosphate <-> 2-Hydroxyethyl-ThPP + Enzyme N6-(lipoyl)lysine  (intracellular)
   Genes: SGGBAA2069_c08460 or SGGBAA2069_c08470 or SGGBAA2069_c08480 or SGGBAA2069_c08490

7. pyruvate:thiamin diphosphate acetaldehydetransferase (decarboxylating) (MNXR59103_i), EC 1.2.4.1, 2.2.1.6, 4.1.1.1
   H(+) + H(+) + pyruvate + Thiamine diphosphate <-> CO(2) + 2-Hydroxyethyl-ThPP  (intracellular)
   Genes: SGGBAA2069_c08460 or SGGBAA2069_c08470 or SGGBAA2069_c02930 or SGGBAA2069_c02940 or SGGBAA2069_c08140 or SGGBAA2069_c08480 or SGGBAA2069_c08490

8. ATP:oxaloacetate carboxy-lyase (transphosphorylating;phosphoenolpyruvate-forming) (MNXR4383_i), EC 4.1.1.49
   CO(2) + ADP + phosphoenolpyruvate <-> ATP + oxaloacetate  (intracellular)
   Genes: SGGBAA2069_c07200 or SGGBAA2069_c15370

9. acetyl-CoA:oxaloacetate C-acetyltransferase (thioester-hydrolysing) (MNXR1298_i), EC 2.3.3.1, 2.3.3.3, 4.1.3.7
   H2O + acetyl-CoA(4-) + oxaloacetate <-> H(+) + CoA + citrate  (intracellular)
   Genes: SGGBAA2069_c06660

10. citrate hydro-lyase (cis-aconitate-forming) (MNXR443_i), EC 4.2.1.3, 4.2.1.4
   H2O + cis-aconitate(3-) <-> citrate  (intracellular)
   Genes: SGGBAA2069_c06650

11. acetyl-CoA:oxaloacetate C-acetyltransferase [(pro-S)-carboxymethyl-forming, ADP-phosphorylating] (MNXR389_i), EC 2.3.3.8, 4.1.3.6
   CoA + citrate + ATP <-> acetyl-CoA(4-) + oxaloacetate + ADP + phosphate  (intracellular)
   Genes: SGGBAA2069_c06660

12. acetyl-CoA:enzyme N6-(dihydrolipoyl)lysine S-acetyltransferase (MNXR15075_i), EC 2.3.1.12
   dihydrolipoylprotein + acetyl-CoA(4-) <-> CoA + [Dihydrolipoyllysine-residue acetyltransferase] S-acetyldihydrolipoyllysine  (intracellular)
   Genes: SGGBAA2069_c08480 or SGGBAA2069_c08460 or SGGBAA2069_c08470 or SGGBAA2069_c08490

13. pyruvate:ferredoxin 2-oxidoreductase (CoA-acetylating) (MNXR56605_i), EC 1.2.7.-, 1.2.7.1
   H(+) + CO(2) + reduced ferredoxin + acetyl-CoA(4-) <-> CoA + oxidized ferredoxin + pyruvate  (intracellular)
   Genes: SGGBAA2069_c08460 or SGGBAA2069_c08470 or SGGBAA2069_c08480 or SGGBAA2069_c08490 or SGGBAA2069_c19030

14. GTP:oxaloacetate carboxy-lyase (adding GTP;phosphoenolpyruvate-forming) (MNXR55831_i), EC 4.1.1.32
   H(+) + oxaloacetate + GTP <-> CO(2) + GDP(2-) + phosphoenolpyruvate  (intracellular)
   Genes: SGGBAA2069_c07200 or SGGBAA2069_c15370

15. ITP:oxaloacetate carboxy-lyase (adding ITP; phosphoenolpyruvate-forming) (MNXR57656_i), EC 4.1.1.32, 4.1.1.49
   H(+) + CO(2) + phosphoenolpyruvate + IDP <-> ITP(3-) + oxaloacetate  (intracellular)
   Genes: SGGBAA2069_c07200 or SGGBAA2069_c15370

16. enzyme N6-(dihydrolipoyl)lysine:NAD+ oxidoreductase (MNXR60456_i), EC 1.8.1.4
   H(+) + NADH(2-) + Enzyme N6-(lipoyl)lysine <-> dihydrolipoylprotein + NAD(+)  (intracellular)
   Genes: SGGBAA2069_c08490 or SGGBAA2069_c08460 or SGGBAA2069_c08470 or SGGBAA2069_c08480

17. succinyl-CoA:enzyme N6-(dihydrolipoyl)lysine S-succinyltransferase (MNXR15076_i), EC 2.3.1.61
   dihydrolipoylprotein + succinyl-CoA(5-) <-> CoA + [Dihydrolipoyllysine-residue succinyltransferase] S-succinyldihydrolipoyllysine  (intracellular)
   Genes: SGGBAA2069_c08490

18. Isocitrate:NADP+ oxidoreductase (MNXR35657_i), EC 1.1.1.42
   H(+) + oxalatosuccinate(3-) + NADPH <-> NADP(+) + isocitrate(3-)  (intracellular)
   Genes: SGGBAA2069_c06670

19. isocitrate hydro-lyase (cis-aconitate-forming) (MNXR30609_i), EC 4.2.1.3
   H2O + cis-aconitate(3-) <-> isocitrate(3-)  (intracellular)
   Genes: SGGBAA2069_c06650

20. Succinate:ubiquinone oxidoreductase (MNXR35686_i), EC 1.3.5.1
   succinate(2-) + Ubiquinone <-> Ubiquinol + fumarate(2-)  (intracellular)
   Genes: SGGBAA2069_c08710 or SGGBAA2069_c18810

Genes: SGGBAA2069_c08460, SGGBAA2069_c08470, SGGBAA2069_c02930, SGGBAA2069_c02940, SGGBAA2069_c08140, SGGBAA2069_c08480, SGGBAA2069_c08490, SGGBAA2069_c07200, SGGBAA2069_c15370, SGGBAA2069_c06670, SGGBAA2069_c06650, SGGBAA2069_c06660, SGGBAA2069_c19030, SGGBAA2069_c08710, SGGBAA2069_c18810